RECON4_modified (SysBioChalmers/EnzymeConstrained_humanModels): Eicosanoid metabolism
Organism: an organism or community that the file does not name
75 reactions and 46 genes.

1. HMR_8545, EC 1.13.11.-
   arachidonate + O2 -> 12(R)-HPETE  (cytosol)
   Genes: ALOX12B

2. HMR_8546
   (13E)-11alpha-hydroxy-9,15-dioxoprost-13-enoate + H+ + NADPH <-> NADP+ + prostaglandin E1  (cytosol)
   Genes: CBR1

3. HMR_8547
   H2O + leukotriene C4 <-> glycine + leukotriene F4  (cytosol)

4. HMR_8552
   H2O + LTD4 <-> glycine + leukotriene E4  (cytosol)

5. HMR_8549
   H2O + leukotriene F4 <-> glutamate + leukotriene E4  (cytosol)

6. HMR_8550, EC 4.4.1.20
   GSH + leukotriene A4 -> leukotriene C4  (endoplasmic reticulum)
   Genes: LTC4S

7. HMR_8548, EC 2.3.2.2
   H2O + leukotriene C4 <-> glutamate + LTD4  (endoplasmic reticulum)
   Genes: GGT5 or GGT1 or GGT7 or GGT6 or ENSG00000197421

8. HMR_8554, EC 1.14.14.1
   arachidonate + H+ + NADPH + O2 -> 12-hydroxy-arachidonate + H2O + NADP+  (endoplasmic reticulum)
   Genes: CYP2F1

9. HMR_8555, EC 1.14.14.1
   arachidonate + H+ + NADPH + O2 -> 18-hydroxy-arachidonate + H2O + NADP+  (endoplasmic reticulum)
   Genes: CYP4F8

10. HMR_8556, EC 1.14.14.1
   arachidonate + H+ + NADPH + O2 -> 10-HETE + H2O + NADP+  (endoplasmic reticulum)
   Genes: CYP4F12

11. HMR_8557, EC 1.14.99.1
   arachidonate + H+ + NADPH + 2 O2 -> H2O + NADP+ + prostaglandin H2  (cytosol)
   Genes: PTGS2 or PTGS1

12. HMR_8558, EC 1.14.99.1
   arachidonate + H+ + NADPH + 2 O2 -> H2O + NADP+ + prostaglandin H2  (endoplasmic reticulum)
   Genes: PTGS2 or PTGS1

13. HMR_8559, EC 5.3.99.2
   prostaglandin D2 <-> prostaglandin H2  (endoplasmic reticulum)
   Genes: PTGDS or HPGDS

14. HMR_8560, EC 5.3.99.3
   prostaglandin E2 <-> prostaglandin H2  (endoplasmic reticulum)
   Genes: PTGES3 or PTGES2 or PTGES

15. HMR_8561
   20-OH-LTB4 + O2 -> 20-COOH-LTB4 + H2O  (endoplasmic reticulum)

16. Carbonyl Reductase [NADPH] 1, EC 1.1.1.197
   H+ + NADPH + prostaglandin E2 -> NADP+ + prostaglandin F2alpha  (cytosol)
   Genes: CBR1
   Evidence: PMID 8740524, 9740676

17. Formation of 15-Keto-Prostaglandin F2A, EC 1.1.1.141, 1.1.1.196
   NAD+ + prostaglandin F2alpha <-> H+ + NADH + 15-Keto-Prostaglandin F2A  (cytosol)
   Genes: HPGD
   Evidence: PMID 21962087

18. Cytochrome P450 Leukotriene B4
   20-OH-LTB4 + NADPH + 1.5 O2 -> 20-COOH-LTB4 + 2 H2O + NADP+  (endoplasmic reticulum)
   Evidence: PMID 11160764, 2172735, 3001504

19. Phosphatidate Phosphatase, EC 3.1.3.4
   H2O + 1-lyso-2-arachidonoyl-phosphatidate <-> Pi + 2-arachidonoylglycerol  (Golgi apparatus)
   Genes: PLPP3
   Evidence: PMID 11641243

20. Phosphatidate Phosphatase, EC 3.1.3.4
   H2O + 1-lyso-2-arachidonoyl-phosphatidate <-> Pi + 2-arachidonoylglycerol  (endoplasmic reticulum)
   Genes: PLPP3
   Evidence: PMID 11641243

21. Prostaglandin-Endoperoxide Synthase, EC 1.14.99.1
   O2 + 2-arachidonoylglycerol -> 12-hydroperoxyeicosatetraenoate-glyceryl-ester  (endoplasmic reticulum)
   Genes: PTGS2 or PTGS1
   Evidence: PMID 12244105

22. RE2078
   prostaglandin E2 <-> H2O + prostaglandin A2  (mitochondria)
   Evidence: PMID 10200320, 234423

23. Glutathione Transferase, EC 2.5.1.18
   GSH + prostaglandin A2 <-> S-(PGA2)-glutathione  (mitochondria)
   Genes: MGST1 or GSTZ1 or GSTK1
   Evidence: PMID 9755286

24. Carbonyl Reductase (NADPH), EC 1.1.1.184
   6-trans-12-epi-LTB4 + NADP+ <-> 5-oxo-(6E)-12-epi-LTB4 + H+ + NADPH  (mitochondria)
   Genes: DHRS4
   Evidence: PMID 9694844

25. Carbonyl Reductase (NADPH), EC 1.1.1.184
   6-trans-12-epi-LTB4 + NADP+ <-> 5-oxo-(6E)-12-epi-LTB4 + H+ + NADPH  (peroxisome)
   Genes: DHRS4
   Evidence: PMID 9694844

26. Long-Chain-Fatty-Acid- Coenzyme A Ligase, EC 6.2.1.3
   6,7-dihydro-5-oxo-12-epi-LTB4 + ATP + CoA <-> 5-oxo-12(R)-hydroxy-eicosa-(8E,10E,14Z)-trienoyl-CoA + AMP + PPi  (mitochondria)
   Genes: ACSL4 or ACSL3 or ACSL1 or ACSL6 or ACSL5
   Evidence: PMID 9784915

27. Long-Chain-Fatty-Acid- Coenzyme A Ligase, EC 6.2.1.3
   6,7-dihydro-5-oxo-12-epi-LTB4 + ATP + CoA <-> 5-oxo-12(R)-hydroxy-eicosa-(8E,10E,14Z)-trienoyl-CoA + AMP + PPi  (endoplasmic reticulum)
   Genes: ACSL4 or ACSL3 or SLC27A2 or ACSL1 or ACSL6 or ACSL5
   Evidence: PMID 9784915

28. Long-Chain-Fatty-Acid- Coenzyme A Ligase, EC 6.2.1.3
   6,7-dihydro-5-oxo-12-epi-LTB4 + ATP + CoA <-> 5-oxo-12(R)-hydroxy-eicosa-(8E,10E,14Z)-trienoyl-CoA + AMP + PPi  (peroxisome)
   Genes: ACSL4 or ACSL3 or SLC27A2 or ACSL1 or ACSL6 or ACSL5
   Evidence: PMID 9784915

29. 3-Hydroxyacyl Coenzyme A Dehydrogenase, EC 1.1.1.35
   NAD+ + 3(S),12(R)-dihydroxy-5-oxo-eicosa-(8E,10E,14Z)-trienoyl-CoA <-> H+ + NADH + 3,5-dioxo-12(R)-hydroxy-eicosa-(8E,10E,14Z)-trienoyl-CoA  (cytosol)
   Genes: HSD17B10
   Evidence: PMID 7649996

30. Palmitoyl Coenzyme A Hydrolase, EC 3.1.2.2
   H2O + 3-oxo-10(R)-hydroxy-octadeca-(6E,8E,12Z)-trienoyl-CoA <-> 3-oxo-10(R)-hydroxy-octadeca-(6E,8E,12Z)-trienoate + CoA + H+  (cytosol)
   Genes: BAAT or ACOT1 or ACOT6 or BAAT
   Evidence: PMID 11673457

31. 3-Hydroxyacyl Coenzyme A Dehydrogenase, EC 1.1.1.35
   NAD+ + 3(S),12(S)-dihydroxy-5-oxo-eicosa-(8E,10E,14Z)-trienoyl-CoA <-> H+ + NADH + 3,5-dioxo-12(S)-hydroxy-eicosa-(8E,10E,14Z)-trienoyl-CoA  (cytosol)
   Genes: HSD17B10
   Evidence: PMID 7649996

32. Palmitoyl Coenzyme A Hydrolase, EC 3.1.2.2
   H2O + 3-oxo-10(S)-hydroxy-octadeca-(6E,8E,12Z)-trienoyl-CoA <-> 3-oxo-10(S)-hydroxy-octadeca-(6E,8E,12Z)-trienoate + CoA + H+  (cytosol)
   Genes: BAAT or ACOT1 or ACOT6 or BAAT
   Evidence: PMID 11673457

33. Long-Chain-Fatty-Acid- Coenzyme A Ligase, EC 6.2.1.3
   6,7-dihydro-5-oxo-12-epi-LTB4 + ATP + CoA <-> 5-oxo-12(S)-hydroxy-eicosa-(8E,10E,14Z)-trienoyl-CoA + AMP + PPi  (cytosol)
   Genes: ACSL6
   Evidence: PMID 9784915

34. Long-Chain-Fatty-Acid- Coenzyme A Ligase, EC 6.2.1.3
   6,7-dihydro-5-oxo-12-epi-LTB4 + ATP + CoA <-> 5-oxo-12(S)-hydroxy-eicosa-(8E,10E,14Z)-trienoyl-CoA + AMP + PPi  (mitochondria)
   Genes: ACSL4 or ACSL3 or ACSL1 or ACSL6 or ACSL5
   Evidence: PMID 9784915

35. Long-Chain-Fatty-Acid- Coenzyme A Ligase, EC 6.2.1.3
   6,7-dihydro-5-oxo-12-epi-LTB4 + ATP + CoA <-> 5-oxo-12(S)-hydroxy-eicosa-(8E,10E,14Z)-trienoyl-CoA + AMP + PPi  (endoplasmic reticulum)
   Genes: ACSL4 or ACSL3 or SLC27A2 or ACSL1 or ACSL6 or ACSL5
   Evidence: PMID 9784915

36. Long-Chain-Fatty-Acid- Coenzyme A Ligase, EC 6.2.1.3
   6,7-dihydro-5-oxo-12-epi-LTB4 + ATP + CoA <-> 5-oxo-12(S)-hydroxy-eicosa-(8E,10E,14Z)-trienoyl-CoA + AMP + PPi  (peroxisome)
   Genes: ACSL4 or ACSL3 or SLC27A2 or ACSL1 or ACSL6 or ACSL5
   Evidence: PMID 9784915

37. RE3421, EC 1.5.1.29
   prostaglandin J2 <-> delta-12-prostaglandin J2  (mitochondria)
   Evidence: PMID 11786541, 8521498

38. Glutathione Transferase, EC 2.5.1.18
   GSH + delta-12-prostaglandin J2 <-> S-(9-deoxy-delta9,12-PGD2)-glutathione  (mitochondria)
   Genes: MGST1 or GSTZ1 or GSTK1
   Evidence: PMID 9755286

39. RE3421
   prostaglandin J2 <-> delta-12-prostaglandin J2  (endoplasmic reticulum)
   Evidence: PMID 11786541, 8521498

40. Glutathione Transferase, EC 2.5.1.18
   delta-12-prostaglandin J2 + GSH <-> S-(9-deoxy-delta9,12-PGD2)-glutathione  (endoplasmic reticulum)
   Genes: MGST1 or MGST2 or MGST3
   Evidence: PMID 9755286

41. Leukotriene-B4 20-Monooxygenase, EC 1.14.13.30
   10,11-dihydro-12-epi-LTB4 + H+ + NADPH + O2 -> 20-OH-10,11-dihydro-LTB4 + H2O + NADP+  (cytosol)
   Evidence: PMID 8244977, 9862787

42. Leukotriene-B4 20-Monooxygenase, EC 1.14.13.30
   H+ + NADPH + O2 + 10,11-dihydro-12-epi-LTB4 -> 20-OH-10,11-dihydro-LTB4 + H2O + NADP+  (endoplasmic reticulum)
   Genes: CYP4F22 or CYP4F2 or CYP4F3
   Evidence: PMID 8244977, 9862787

43. Palmitoyl Coenzyme A Hydrolase, EC 3.1.2.2
   H2O + 3(S),10(R)-OH-octadeca-6-trans-4,12-cis-trienoyl-CoA <-> CoA + H+ + 3(S),10(R)-OH-octadeca-6-trans-4,12-cis-trienoate  (cytosol)
   Genes: BAAT or ACOT1 or ACOT6 or BAAT
   Evidence: PMID 11673457

44. Long-Chain-Fatty-Acid- Coenzyme A Ligase, EC 6.2.1.3
   10,11-dihydro-12-epi-LTB4 + ATP + CoA <-> 10,11-dihydro-LTB4-CoA + AMP + PPi  (mitochondria)
   Genes: ACSL4 or ACSL3 or ACSL1 or ACSL6 or ACSL5
   Evidence: PMID 9784915

45. Long-Chain-Fatty-Acid- Coenzyme A Ligase, EC 6.2.1.3
   ATP + CoA + 10,11-dihydro-12-epi-LTB4 <-> 10,11-dihydro-LTB4-CoA + AMP + PPi  (endoplasmic reticulum)
   Genes: ACSL4 or ACSL3 or SLC27A2 or ACSL1 or ACSL6 or ACSL5
   Evidence: PMID 9784915

46. Long-Chain-Fatty-Acid- Coenzyme A Ligase, EC 6.2.1.3
   10,11-dihydro-12-epi-LTB4 + ATP + CoA <-> 10,11-dihydro-LTB4-CoA + AMP + PPi  (peroxisome)
   Genes: ACSL4 or ACSL3 or SLC27A2 or ACSL1 or ACSL6 or ACSL5
   Evidence: PMID 9784915

47. 3-Hydroxyacyl Coenzyme A Dehydrogenase, EC 1.1.1.35
   NAD+ + 3(S),5(S),12(R)-trihydroxy-eicosa-8-trans-6,14-cis-trienoyl-CoA <-> H+ + NADH + 3-oxo-5(S),12(R)-dihydroxy-eicosa-8-trans-6,14-cis-trienoyl-CoA  (cytosol)
   Genes: HSD17B10
   Evidence: PMID 11368003, 9862787

48. RE3449C
   3 arachidonate + 5 H+ + 5 O2- <-> 3 9-peroxy-(5Z,7E,11Z,14Z)-eicosatetraenoate + 4 H2O  (cytosol)
   Evidence: PMID 2123555

49. RE3450C
   9,11-cycloperoxy-5-hydroperoxy-(6E,14Z)-eicosadienoate + 2 ascorbate + 2 H+ -> 5,9,11-trihydroxyprosta-(6E,14Z)-dien-1-oate + 2 dehydroascorbic acid + H2O  (cytosol)
   Evidence: PMID 2123555

50. RE3452C
   3 arachidonate + 5 H+ + 5 O2- <-> 3 12-peroxy-(5Z,8Z,10E,14Z)-eicosatetraenoate + 4 H2O  (cytosol)
   Evidence: PMID 2123555

51. RE3455C
   4 arachidonate + 5 O2 -> 4 8-peroxy-(5Z,9E,11Z,14Z)-eicosatetraenoate + 2 H2O  (cytosol)
   Evidence: PMID 2123555

52. RE3456C
   5,9-cyclo-6,8-cycloperoxy-12-hydroperoxy-(10E,14Z)-eicosadienoate + 2 ascorbate + 2 H+ -> 5,9-cyclo-6,8,12-trihydroxy-(10E,14Z)-eicosadienoic acid + 2 dehydroascorbic acid + H2O  (cytosol)
   Evidence: PMID 2123555

53. RE3458C
   3 arachidonate + 5 H+ + 5 O2- <-> 3 11-peroxy-(5Z,8Z,12E,14Z)-eicosatetraenoate + 4 H2O  (cytosol)
   Evidence: PMID 2123555

54. RE3459C
   9,11-cycloperoxy-15-hydroperoxy-(5Z,13E)-eicosadienoate + 4 H+ <-> 9,11,15-trihydroxyprosta-(5Z,13E)-dien-1-oate + H2O  (cytosol)
   Evidence: PMID 2123555

55. RE3490, EC 3.1.2.2
   15(S)-HPETE <-> 15(S)-HEPE + H2O  (cytosol)
   Evidence: PMID 11034610

56. RE3493C, EC 1.3.3.6
   5(S)-HpEPE + 2 H+ <-> 5(S)-HEPE + H2O  (cytosol)
   Evidence: PMID 6330066

57. Arachidonate 5-Lipoxygenase, EC 1.13.11.34
   O2 + (18R)-HEPE -> H2O + 5,6-epoxy,(18R)-HEPE  (nucleus)
   Genes: ALOX5 or ALOX5
   Evidence: PMID 11034610

58. Glutathione Transferase, EC 2.5.1.18
   GSH + 9-deoxy-delta12-PGD2 <-> S-(9-deoxy-delta12-PGD2)-glutathione  (mitochondria)
   Genes: MGST1 or GSTZ1 or GSTK1
   Evidence: PMID 9755286

59. Glutathione Transferase, EC 2.5.1.18
   GSH + prostaglandin J2 <-> S-(PGJ2)-glutathione  (mitochondria)
   Genes: MGST1 or GSTZ1 or GSTK1
   Evidence: PMID 9755286

60. Glutathione Transferase, EC 2.5.1.18
   GSH + prostaglandin J2 <-> S-(PGJ2)-glutathione  (endoplasmic reticulum)
   Genes: MGST1 or MGST2 or MGST3
   Evidence: PMID 9755286

61. RE3535, EC 1.13.11.34
   2 H+ + prostaglandin D2 <-> H2O + 9-deoxy-delta12-PGD2  (endoplasmic reticulum)
   Evidence: PMID 9755286

62. Glutathione Transferase, EC 2.5.1.18
   GSH + 9-deoxy-delta12-PGD2 <-> S-(9-deoxy-delta12-PGD2)-glutathione  (endoplasmic reticulum)
   Genes: MGST1 or MGST2 or MGST3
   Evidence: PMID 9755286

63. Glutathione Transferase, EC 2.5.1.18
   GSH + prostaglandin A2 <-> S-(PGA2)-glutathione  (endoplasmic reticulum)
   Genes: MGST1 or MGST2 or MGST3
   Evidence: PMID 9755286

64. Glutathione Transferase, EC 2.5.1.18
   GSH + prostaglandin A1 <-> S-(PGA1)-glutathione  (mitochondria)
   Genes: MGST1 or GSTZ1 or GSTK1
   Evidence: PMID 9755286

65. Glutathione Transferase, EC 2.5.1.18
   GSH + prostaglandin A1 <-> S-(PGA1)-glutathione  (endoplasmic reticulum)
   Genes: MGST1 or MGST2 or MGST3
   Evidence: PMID 9755286

66. Palmitoyl Coenzyme A Hydrolase, EC 3.1.2.2
   H2O + 18-CoA-18-oxo-dinor-LTB4 <-> CoA + H+ + omega-carboxy-trinor-LTB4  (cytosol)
   Genes: BAAT or ACOT1 or ACOT6 or BAAT
   Evidence: PMID 11673457

67. 3-Hydroxyacyl Coenzyme A Dehydrogenase, EC 1.1.1.35
   NAD+ + 20-CoA-20-oxo-18r-hydroxy-LTB4 <-> H+ + NADH + 18,20-dioxo-20-CoA-LTB4  (cytosol)
   Genes: HSD17B10
   Evidence: PMID 12054595

68. RE3570, EC 1.13.11.31
   15-HpETrE + 2 H+ <-> 15(S)-HETrE + H2O  (cytosol)
   Evidence: PMID 10617998, 1329675

69. Acyl Coenzyme A Oxidase, EC 1.3.3.6
   O2 + omega-COOH-dinor-LTE4-CoA -> 18-COOH-(16E)-dinor-LTE5-CoA + H2O2  (peroxisome)
   Genes: ACAA1 or ACOX3 or ACOX1 or ACOX2
   Evidence: PMID 12054595

70. Dodecenoyl Coenzyme A Isomerase, EC 5.3.3.8
   18-COOH-(15E)-dinor-LTE4-CoA <-> 16e-18-oxo-18-CoA-dinor-LTE4  (peroxisome)
   Genes: EHHADH or ECI2
   Evidence: PMID 12054595

71. Prostaglandin-E Synthase, EC 5.3.99.3
   prostaglandin H1 <-> prostaglandin E1  (nucleus)
   Genes: PTGES3
   Evidence: PMID 9115911, 9732298

72. Carbonyl Reductase (NADPH), EC 1.1.1.184
   H+ + NADPH + 12-oxo-20-carboxy-LTB4 <-> NADP+ + 12-oxo-10,11-dihydro-20-COOH-LTB4  (mitochondria)
   Genes: DHRS4
   Evidence: PMID 8244977, 9862787

73. Carbonyl Reductase (NADPH), EC 1.1.1.184
   H+ + NADPH + 12-oxo-20-carboxy-LTB4 <-> NADP+ + 12-oxo-10,11-dihydro-20-COOH-LTB4  (peroxisome)
   Genes: DHRS4
   Evidence: PMID 8244977, 9862787

74. Formation of Thromboxane B2
   H2O + thromboxane A2 <-> Thromboxane B2  (cytosol)
   Evidence: PMID 21962087

75. NAD Dependent 11-Hydroxythromboxane B2 Dehydrogenase
   NAD+ + Thromboxane B2 -> 11-dehydro-thromboxane B2 + H+ + NADH  (cytosol)

Genes: ALOX12B, CBR1, GGT5, GGT1, GGT7, GGT6, ENSG00000197421, LTC4S, CYP2F1, CYP4F8, CYP4F12, PTGS2, PTGS1, PTGDS, HPGDS, PTGES3, PTGES2, PTGES, PLPP3, DHRS4, ACSL4, ACSL3, ACSL1, ACSL6, ACSL5, SLC27A2, HSD17B10, BAAT, ACOT1, ACOT6, CYP4F22, CYP4F2, CYP4F3, ALOX5, MGST1, GSTZ1, GSTK1, MGST2, MGST3, ACAA1, ACOX3, ACOX1, ACOX2, EHHADH, ECI2, HPGD